Propanoate metabolism in Shigella flexneri 2a str. 301
Subsystem of 198214.7 (emmamglass/ProbioticsAndWomensHealth), a genome-scale metabolic model of Shigella flexneri 2a str. 301. It holds 13 reactions and 19 genes.
The model file names no subsystems; reactions are grouped by the subsystem or pathway that their identifiers have in BiGG, VMH, KEGG or MetaCyc, so a group may be only a fragment of its pathway.
Identifiers like sfl:SF3155 are KEGG genes, often of other species, which seem to stand in for this genome's matching genes.

1. ATP:propanoate phosphotransferase (rxn28091_c), EC 2.7.2.1, 2.7.2.15
   Propionate + ATP ⇌ Propionyl phosphate + ADP  (cytosol)
   Genes: sfl:SF3155 or sfl:SF2372

2. PTAALT-RXN (rxn28107_c), EC 2.3.1.-, 2.3.1.222, 2.3.1.8
   Phosphate + Propionyl-CoA ⇌ CoA + Propionyl phosphate  (cytosol)
   Genes: eco:b2297 or rtg:NCTC13098_06494

3. Propanoate:CoA ligase (ADP-forming) (rxn00669_c), EC 6.2.1.13
   Propionate + ATP + CoA ⇌ Propionyl-CoA + ADP + Phosphate  (cytosol)
   Genes: tag:Tagg_0726

4. Propionyladenylate:Coa Propionyltransferase (rxn35424_c), EC 6.2.1.1, 6.2.1.17
   CoA + Propionyladenylate ⇌ AMP + H+ + Propionyl-CoA  (cytosol)
   Genes: sfv:SFV_4142 or sfn:SFy_5932

5. 2-Oxobutanoate formate lyase (rxn35425_c), EC 2.3.1.-, 2.3.1.54
   CoA + 2-Oxobutyrate ⇌ Formate + Propionyl-CoA  (cytosol)
   Genes: pds:CAY62_10190 or sfl:SF4028 or ecoo:ECRM13514_4075 or sfl:SF0773 or sfl:SF0898

6. Glycerone-Phosphate Phosphate-Lyase (Methylglyoxal-Forming) (rxn00748_c), EC 4.2.3.3
   Glycerone-phosphate → Phosphate + 2-Oxopropanal  (cytosol)
   Genes: ece:Z1314

7. R02528 (rxn26078_c), EC 1.1.1.-
   NADPH + H+ + 2-Oxopropanal ⇌ Acetol + NADP  (cytosol)
   Genes: sfl:SF3055

8. ATP:propanoate adenyltransferase (rxn35418_c), EC 6.2.1.1, 6.2.1.17
   ATP + Propionate → Propionyladenylate + PPi  (cytosol)
   Genes: sfv:SFV_4142 or sfn:SFy_5932

9. 2-Hydroxybutyrate:NAD+ oxidoreductase (rxn00741_c), EC 1.1.1.27
   2-Hydroxybutyrate + NAD ⇌ NADH + H+ + 2-Oxobutyrate  (cytosol)
   Genes: bgp:BGL_2c26370

10. Propane-1,2-diol:NAD+ oxidoreductase (rxn01615_c), EC 1.1.1.77
   1,2-Propanediol + NAD ⇌ NADH + H+ + L-Lactaldehyde  (cytosol)
   Genes: sfe:SFxv_3085

11. Acetoacetyl-CoA:acetate CoA-transferase (rxn00990_c), EC 2.8.3.-, 2.8.3.8
   Acetate + Acetoacetyl-CoA ⇌ Acetoacetate + Acetyl-CoA  (cytosol)
   Genes: ecq:ECED1_1893

12. 2-Methylisocitrate Dehydratase (rxn33789_c), EC 4.2.1.99
   cis-2-Methylaconitate + H2O ⇌ Methylisocitrate  (cytosol)
   Genes: sfl:SF0115

13. (S)-Methylmalonyl-Coa Carboxy-Lyase (Propanoyl-Coa-Forming) (rxn00672_c), EC 4.1.1.41, 4.1.1.94, 7.2.4.3
   D-methylmalonyl-CoA + H+ → CO2 + Propionyl-CoA  (cytosol)
   Genes: ecoo:ECRM13514_3779